One subsystem of EMBL GEMs Mycobacterium tuberculosis H37Rv, a genome-scale metabolic model of Mycobacterium tuberculosis H37Rv: 8 reactions and 10 genes.
The model file names no subsystems; reactions are grouped by the subsystem or pathway that their identifiers have in BiGG, VMH, KEGG or MetaCyc, so a group may be only a fragment of its pathway.

reaction | equation | compartment | EC | gene rule | PMID
D-serine dehydrogenase | NADP+ + D-Serine <-> 2-Aminomalonate semialdehyde + H+ + NADPH | cytosol | - | Rv0484c | -
L-serine dehydrogenase | NADP+ + L-Serine <-> 2-Aminomalonate semialdehyde + H+ + NADPH | cytosol | 1.1.1.276 | Rv0484c or Rv1050 | -
Phosphoglycerate dehydrogenase | 3-Phospho-D-glycerate + NAD+ -> 3-Phosphohydroxypyruvate + H+ + NADH | cytosol | 1.1.1.95 | serA2 or serA1 | -
Phosphoserine transaminase | 3-Phosphohydroxypyruvate + L-Glutamate -> 2-Oxoglutarate + O-Phospho-L-serine | cytosol | 2.6.1.52 | serC | -
Phosphoserine phosphatase (L-serine) | H2O + O-Phospho-L-serine -> Phosphate + L-Serine | cytosol | 3.1.3.3 | serB2 or serB1 | -
Glycine hydroxymethyltransferase, reversible | L-Serine + 5,6,7,8-Tetrahydrofolate <-> Glycine + H2O + 5,10-Methylenetetrahydrofolate | cytosol | 2.1.2.1 | glyA2 or glyA1 | -
L-serine deaminase | L-Serine -> Ammonium + Pyruvate | cytosol | 4.3.1.19 | sdaA | -
D-serine deaminase | D-Serine -> Ammonium + Pyruvate | cytosol | 4.3.1.18 | sdaA | -

Subsystem: Glycine and Serine Metabolism